Organism: Mus musculus
Category: Metabolic
Propagated by homology from PW024410

## Summary
A triglyceride (TG, triacylglycerol, TAG, or triacylglyceride) is an ester derived from glycerol and three fatty acids. Triglycerides are the main constituents of body fat in humans and other animals, as well as vegetable fat. They are also present in the blood to enable the bidirectional transference of adipose fat and blood glucose from the liver, and are a major component of human skin oils. (Wikipedia) De novo biosynthesis of triglycerides is also known as the phosphatidic acid pathway, and it is mainly associated with the liver and adipose tissue. All membrane-localized enzymes are coloured dark green in the image. First, dihydroxyacetone phosphate (or glycerone phosphate) from glycolysis is used by the cytosolic enzyme glycerol-3-phosphate dehydrogenase [NAD(+)] to synthesize sn-glycerol 3-phosphate. Second, the mitochondrial outer membrane enzyme glycerol-3-phosphate acyltransferase esterifies an acyl-group to the sn-1 position of sn-glycerol 3-phosphate to form 1-acyl-sn-glycerol 3-phosphate (lysophosphatidic acid or LPA). The next three steps are localized to the endoplasmic reticulum membrane. The enzyme 1-acyl-sn-glycerol-3-phosphate acyltransferase converts LPA into phosphatidic acid (1,2-diacyl-sn-glycerol 3-phosphate) by esterifying an acyl-group to the sn-2 position of the glycerol backbone. Next, magnesium-dependent phosphatidate phosphatase catalyzes the conversion of phosphatidic acid into diacylglycerol. Last, the enzyme diacylglycerol O-acyltransferase synthesizes triacylglycerol from diacylglycerol and a fatty acyl-CoA.

## Reactions among these elements
1. Dihydroxyacetone phosphate + NADH => Glycerol 3-phosphate + NAD; catalysed by Glycerol-3-phosphate dehydrogenase [NAD(+)], cytoplasmic (Gpd1)
2. Erucoyl-CoA + Glycerol 3-phosphate => Coenzyme A + LysoPA(22:1(13Z)/0:0); catalysed by Glycerol-3-phosphate acyltransferase (Gpam)
3. LysoPA(22:1(13Z)/0:0) + cis-Vaccenoyl-CoA => Coenzyme A + PA(22:1(13Z)/18:1(11Z)); catalysed by 1-Acyl-sn-glycerol-3-phosphate acyltransferase
4. PA(22:1(13Z)/18:1(11Z)) + Water => DG(22:1(13Z)/18:1(11Z)/0:0) + Phosphate; catalysed by Phosphatidate phosphatase
5. DG(22:1(13Z)/18:1(11Z)/0:0) + Eicosatetraenoyl-CoA => TG(22:1(13Z)/18:1(11Z)/20:4(8Z,11Z,14Z,17Z)) + Coenzyme A; catalysed by Diacylglycerol O-acyltransferase

## Proteins
Glycerol-3-phosphate dehydrogenase [NAD(+)], cytoplasmic (Gpd1, P13707); Glycerol-3-phosphate dehydrogenase [NAD(+)], cytoplasmic (Gpd1, Q5DTS5); Glycerol-3-phosphate acyltransferase; 1-acyl-sn-glycerol-3-phosphate acyltransferase

## Genes in the diagram
Gpam, Agpat1, Lpin1, Dgat1

## Metabolites
cis-Vaccenoyl-CoA; Coenzyme A; DG(22:1(13Z)/18:1(11Z)/0:0); Dihydroxyacetone phosphate; Eicosatetraenoyl-CoA; Erucoyl-CoA; Glycerol 3-phosphate; Hydrogen Ion; LysoPA(22:1(13Z)/0:0); NAD; NADH; PA(22:1(13Z)/18:1(11Z)); Phosphate; TG(22:1(13Z)/18:1(11Z)/20:4(8Z,11Z,14Z,17Z)); Water

Pathway: De Novo Triacylglycerol Biosynthesis TG(22:1(13Z)/18:1(11Z)/20:4(8Z,11Z,14Z,17Z)) (PW138565)